Carboxydothermus hydrogenoformans Z-2901 (ModelSEED/ProjectNotebooks): Ubiquinone and other terpenoid-quinone biosynthesis
Organism: Carboxydothermus hydrogenoformans
10 reactions and 13 genes.
The model file names no subsystems; reactions are grouped by the subsystem or pathway that their identifiers have in BiGG, VMH, KEGG or MetaCyc, so a group may be only a fragment of its pathway.

1. chorismate pyruvate-lyase (4-hydroxybenzoate-forming), EC 4.1.3.40
   Chorismate -> Pyruvate + 4-Hydroxybenzoate  (cytosol)
   Genes: GAP

2. Hydroxybenzoate octaprenyltransferase, EC 2.5.1.-, 2.5.1.39
   Farnesylfarnesylgeraniol + 4-Hydroxybenzoate -> 3-Octaprenyl-4-hydroxybenzoate + PPi  (cytosol)
   Genes: peg_2304

3. Octaprenyl-hydroxybenzoate decarboxylase, EC 4.1.1.-
   H+ + 3-Octaprenyl-4-hydroxybenzoate -> CO2 + 2-Octaprenylphenol  (cytosol)
   Genes: peg_540 or peg_541 or peg_2305

4. rxn03394, EC 1.14.13.-
   H+ + O2 + 2-Octaprenylphenol + NADPH -> 2-Octaprenyl-6-hydroxyphenol + H2O + NADP  (cytosol)
   Genes: peg_1263 or peg_1281

5. 2-octaprenyl-6-hydroxyphenol methylase, EC 2.1.1.222
   2-Octaprenyl-6-hydroxyphenol + S-Adenosyl-L-methionine <-> H+ + 2-Octaprenyl-6-methoxyphenol + S-Adenosyl-homocysteine  (cytosol)
   Genes: INITIAL

6. 3-demethylubiquinone-9 3-o-methyltransferase, EC 2.1.1.64
   S-Adenosyl-L-methionine + 2-Octaprenyl-3-methyl-5-hydroxy-6-methoxy-1,4-benzoquinone <-> Ubiquinone-8 + S-Adenosyl-homocysteine  (cytosol)
   Genes: GAP

7. L-Tyrosine:2-oxoglutarate aminotransferase, EC 2.6.1.1, 2.6.1.5, 2.6.1.57
   2-Oxoglutarate + L-Tyrosine <-> p-hydroxyphenylpyruvate + L-Glutamate  (cytosol)
   Genes: peg_2575 or peg_1133

8. rxn03397, EC 2.1.1.201
   2-Octaprenyl-6-methoxy-1,4-benzoquinone + S-Adenosyl-L-methionine -> H+ + 2-Octaprenyl-3-methyl-6-methoxy-1,4-benzoquinone + S-Adenosyl-homocysteine  (cytosol)
   Genes: peg_178 or peg_157 or peg_2306

9. 2-Octaprenyl-3-methyl-6-methoxy-1,4-benzoquinone ,NADPH2:oxygen, EC 1.14.13.-
   O2 + 2-Octaprenyl-3-methyl-6-methoxy-1,4-benzoquinone + NADPH -> H2O + NADP + 2-Octaprenyl-3-methyl-5-hydroxy-6-methoxy-1,4-benzoquinone  (cytosol)
   Genes: GAP

10. rxn04674, EC 2.1.1.163
   Demethylphylloquinone + S-Adenosyl-L-methionine -> H+ + S-Adenosyl-homocysteine + Vitamin K1  (cytosol)
   Genes: peg_178 or peg_157 or peg_2306

Genes: GAP, peg_2575, peg_1133, peg_2304, peg_1263, peg_1281, peg_540, peg_541, peg_2305, peg_178, peg_157, peg_2306, INITIAL